Path2Models BMID000000142070: Pyrimidine metabolism
Organism: Halobacteroides halobius (strain ATCC 35273 / DSM 5150 / MD-1)
70 reactions and 47 genes.
The model assigns no subsystems; reactions are grouped by the KEGG pathway of their KEGG reaction, so a group may be only a fragment of its pathway. Arrows are two-way because the pipeline did not curate directions.

1. ATP:UMP phosphotransferase (MNXR56029_i), EC 2.7.4.14, 2.7.4.22, 2.7.4.25, 2.7.4.4
   UDP + ADP <=> ATP + UMP(2-)  (intracellular)
   Genes: Halha_0687 or Halha_1402

2. UMP:diphosphate phospho-alpha-D-ribosyltransferase (MNXR56037_i), EC 2.4.2.9
   uracil + 5-phosphoribosyl diphosphate <=> diphosphate(3-) + UMP(2-)  (intracellular)
   Genes: Halha_0910 or Halha_2470

3. Orotidine-5'-phosphate:diphosphate phospho-alpha-D-ribosyl-transferase (MNXR55810_i), EC 2.4.2.10
   orotate + 5-phosphoribosyl diphosphate <=> diphosphate(3-) + orotidine 5'-phosphate(3-)  (intracellular)
   Genes: Halha_0920

4. orotidine-5'-phosphate carboxy-lyase (UMP-forming) (MNXR3967_i), EC 4.1.1.23
   H(+) + orotidine 5'-phosphate(3-) <=> CO(2) + UMP(2-)  (intracellular)
   Genes: Halha_0915

5. ATP:uridine 5'-phosphotransferase (MNXR5306_i), EC 2.7.1.48
   H(+) + ADP + UMP(2-) <=> uridine + ATP  (intracellular)
   Genes: Halha_2057

6. UTP:uridine 5'-phosphotransferase (MNXR59210_i), EC 2.7.1.48
   2 H(+) + UDP + UMP(2-) <=> UTP (3-) + uridine  (intracellular)
   Genes: Halha_2057

7. GTP:uridine 5'-phosphotransferase (MNXR56043_i), EC 2.7.1.48
   H(+) + uridine + GTP <=> H(+) + GDP(2-) + UMP(2-)  (intracellular)
   Genes: Halha_2057

8. GTP:cytidine 5'-phosphotransferase (MNXR55181_i), EC 2.7.1.-, 2.7.1.48
   H(+) + cytidine + GTP <=> H(+) + GDP(2-) + CMP  (intracellular)
   Genes: Halha_2057

9. ITP:uridine 5'-phosphotransferase (MNXR56044_i), EC 2.7.1.48
   2 H(+) + UMP(2-) + IDP <=> uridine + ITP(3-)  (intracellular)
   Genes: Halha_2057

10. ITP:cytidine 5'-phosphotransferase (MNXR59209_i), EC 2.7.1.48
   2 H(+) + CMP + IDP <=> cytidine + ITP(3-)  (intracellular)
   Genes: Halha_2057

11. ATP:cytidine 5'-phosphotransferase (MNXR1376_i), EC 2.7.1.-, 2.7.1.48, 2.7.1.76
   H(+) + CMP + ADP <=> ATP + cytidine  (intracellular)
   Genes: Halha_2057

12. UTP:cytidine 5'-phosphotransferase (MNXR59163_i), EC 2.7.1.48
   2 H(+) + UDP + CMP <=> UTP (3-) + cytidine  (intracellular)
   Genes: Halha_2057

13. dATP:cytidine 5'-phosphotransferase (MNXR59265_i), EC 2.7.1.48
   H(+) + CMP + dADP <=> dATP + cytidine  (intracellular)
   Genes: Halha_2057

14. dGTP:cytidine 5'-phosphotransferase (MNXR59318_i), EC 2.7.1.48
   2 H(+) + CMP + dGDP <=> cytidine + dGTP(3-)  (intracellular)
   Genes: Halha_2057

15. dTTP:cytidine 5'-phosphotransferase (MNXR59319_i), EC 2.7.1.48
   2 H(+) + dTDP + CMP <=> cytidine + dTTP(3-)  (intracellular)
   Genes: Halha_2057

16. dCTP:cytidine 5'-phosphotransferase (MNXR59359_i), EC 2.7.1.48
   2 H(+) + CMP + dCDP <=> cytidine + dCTP(3-)  (intracellular)
   Genes: Halha_2057

17. dUTP:cytidine 5'-phosphotransferase (MNXR59360_i), EC 2.7.1.48
   2 H(+) + CMP + dUDP <=> cytidine + dUTP(3-)  (intracellular)
   Genes: Halha_2057

18. Cytidine-5'-monophosphate phosphohydrolase (MNXR3877_i), EC 3.1.3.1, 3.1.3.2, 3.1.3.5
   H2O + CMP <=> cytidine + phosphate  (intracellular)
   Genes: Halha_0746 or Halha_1665

19. Cytidine aminohydrolase (MNXR1374_i), EC 3.5.4.5
   H(+) + H2O + cytidine <=> NH4(+) + uridine  (intracellular)
   Genes: Halha_1574

20. UTP:ammonia ligase (ADP-forming) (MNXR1317_i), EC 6.3.4.2
   2 H(+) + CTP(3-) + ADP + phosphate <=> UTP (3-) + NH4(+) + ATP  (intracellular)
   Genes: Halha_2489

21. dCMP aminohydrolase (MNXR1461_i), EC 3.5.4.12, 3.5.4.14
   H(+) + H2O + dCMP(2-) <=> NH4(+) + dUMP  (intracellular)
   Genes: Halha_2469

22. 5,10-methylenetetrahydrofolate,NADPH:dUMP C-methyltransferase (MNXR16754_i), EC 2.1.1.148
   H(+) + (6R)-5,10-methylenetetrahydrofolate + dUMP + NADPH <=> dTMP + NADP(+) + (6S)-5,6,7,8-tetrahydrofolate  (intracellular)
   Genes: Halha_0168

23. ATP:dTMP phosphotransferase (MNXR55303_i), EC 2.7.4.12, 2.7.4.9
   dTDP + ADP <=> dTMP + ATP  (intracellular)
   Genes: Halha_0059

24. Thymidylate 5'-phosphohydrolase (MNXR3878_i), EC 3.1.3.35, 3.1.3.5
   H2O + dTMP <=> thymidine + phosphate  (intracellular)
   Genes: Halha_0746 or Halha_1665

25. ATP:thymidine 5'-phosphotransferase (MNXR5091_i), EC 2.7.1.21
   H(+) + dTMP + ADP <=> ATP + thymidine  (intracellular)
   Genes: Halha_2574

26. NADPH:oxidized-thioredoxin oxidoreductase (MNXR5117_i), EC 1.6.4.5, 1.8.1.9
   H(+) + thioredoxin disulfide + NADPH <=> thioredoxin + NADP(+)  (intracellular)
   Genes: Halha_2039 or Halha_2196

27. 2'-Deoxyuridine 5'-diphosphate:oxidized-thioredoxin 2'-oxidoreductase (MNXR55892_i), EC 1.17.4.1
   thioredoxin + UDP <=> thioredoxin disulfide + H2O + dUDP  (intracellular)
   Genes: Halha_1449

28. dUTP:uridine 5'-phosphotransferase (MNXR59355_i), EC 2.7.1.48
   2 H(+) + dUDP + UMP(2-) <=> uridine + dUTP(3-)  (intracellular)
   Genes: Halha_2057

29. 2'-Deoxyuridine 5'-triphosphate:oxydized-thioredoxin 2'-oxidoreductase (MNXR4651_i), EC 1.17.4.2
   thioredoxin disulfide + H2O + dUTP(3-) <=> UTP (3-) + thioredoxin  (intracellular)
   Genes: Halha_2206

30. 2'-Deoxyuridine 5'-triphosphate:oxydized-thioredoxin 2'-oxidoreductase (MNXR4649_i), EC 1.17.4.2
   thioredoxin + CTP(3-) <=> thioredoxin disulfide + H2O + dCTP(3-)  (intracellular)
   Genes: Halha_2206

31. dCTP:uridine 5'-phosphotransferase (MNXR59354_i), EC 2.7.1.48
   2 H(+) + dCDP + UMP(2-) <=> uridine + dCTP(3-)  (intracellular)
   Genes: Halha_2057

32. ATP:dCDP phosphotransferase (MNXR55764_i), EC 2.7.4.6
   H(+) + ATP + dCDP <=> dCTP(3-) + ADP  (intracellular)
   Genes: Halha_1199

33. Deoxycytidine triphosphate:DNA deoxynucleotidyltransferase (DNA-directed) (MNXR14584_i), EC 2.7.7.7
   diphosphate(3-) + DNA <=> dCTP(3-) + DNA  (intracellular)
   Genes: Halha_0002 or Halha_0046 or Halha_0061 or Halha_0385 or Halha_0427 or Halha_0700 or Halha_1907

34. deoxythymidine triphosphate:DNA deoxynucleotidyltransferase (DNA-directed) (MNXR14585_i), EC 2.7.7.7
   diphosphate(3-) + DNA <=> dTTP(3-) + DNA  (intracellular)
   Genes: Halha_0002 or Halha_0046 or Halha_0061 or Halha_0385 or Halha_0427 or Halha_0700 or Halha_1907

35. dTTP:uridine 5'-phosphotransferase (MNXR59320_i), EC 2.7.1.48
   2 H(+) + dTDP + UMP(2-) <=> uridine + dTTP(3-)  (intracellular)
   Genes: Halha_2057

36. ATP:dTDP phosphotransferase (MNXR55761_i), EC 2.7.4.6
   H(+) + dTDP + ATP <=> dTTP(3-) + ADP  (intracellular)
   Genes: Halha_1199

37. dATP:uridine 5'-phosphotransferase (MNXR59266_i), EC 2.7.1.48
   H(+) + dADP + UMP(2-) <=> dATP + uridine  (intracellular)
   Genes: Halha_2057

38. dGTP:uridine 5'-phosphotransferase (MNXR59295_i), EC 2.7.1.48
   2 H(+) + dGDP + UMP(2-) <=> uridine + dGTP(3-)  (intracellular)
   Genes: Halha_2057

39. Uridine 5'-monophosphate phosphohydrolase (MNXR3875_i), EC 3.1.3.1, 3.1.3.2, 3.1.3.25, 3.1.3.31, 3.1.3.5, 3.1.4.16
   H2O + UMP(2-) <=> uridine + phosphate  (intracellular)
   Genes: Halha_0746 or Halha_1665

40. 2'-Deoxycytidine diphosphate:oxidized-thioredoxin 2'-oxidoreductase (MNXR55890_i), EC 1.17.4.1
   thioredoxin + CDP <=> thioredoxin disulfide + H2O + dCDP  (intracellular)
   Genes: Halha_1449

41. ATP:dCMP phosphotransferase (MNXR55188_i), EC 2.7.4.14, 2.7.4.25, 2.7.4.-
   dCDP + ADP <=> dCMP(2-) + ATP  (intracellular)
   Genes: Halha_1402

42. 2'-Deoxycytidine 5'-monophosphate phosphohydrolase (MNXR3876_i), EC 3.1.3.-, 3.1.3.5
   H2O + dCMP(2-) <=> 2'-deoxycytidine + phosphate  (intracellular)
   Genes: Halha_0746 or Halha_1665

43. Deoxycytidine aminohydrolase (MNXR1478_i), EC 3.5.4.14, 3.5.4.5
   H(+) + H2O + 2'-deoxycytidine <=> NH4(+) + 2'-deoxyuridine  (intracellular)
   Genes: Halha_1574

44. ATP:deoxyuridine 5'-phosphotransferase (MNXR1812_i), EC 2.7.1.21, 2.7.1.76
   H(+) + dUMP + ADP <=> ATP + 2'-deoxyuridine  (intracellular)
   Genes: Halha_2574

45. deoxyuridine:orthophosphate 2-deoxy-D-ribosyltransferase (MNXR1813_i), EC 2.4.2.1, 2.4.2.2, 2.4.2.23, 2.4.2.4
   2'-deoxyuridine + phosphate <=> uracil + 2-deoxy-alpha-D-ribose 1-phosphate(2-)  (intracellular)
   Genes: Halha_0582 or Halha_1215

46. dCDP nucleotidohydrolase (MNXR55753_i), EC 3.6.1.12, 3.6.1.15, 3.6.1.19, 3.6.1.6, 3.6.1.9
   H2O + dCDP <=> H(+) + dCMP(2-) + phosphate  (intracellular)
   Genes: Halha_1402

47. UTP:RNA uridylyltransferase (MNXR59158_i), EC 2.7.7.48, 2.7.7.52, 2.7.7.6
   diphosphate(3-) + A 3'-phosphopolynucleotide <=> UTP (3-) + A 3'-phosphopolynucleotide  (intracellular)
   Genes: Halha_0182 or Halha_0183 or Halha_0216 or Halha_0860

48. polyribonucleotide:phosphate uridylyltransferase (MNXR59153_i), EC 2.7.7.8
   UDP + A 3'-phosphopolynucleotide <=> A 3'-phosphopolynucleotide + phosphate  (intracellular)
   Genes: Halha_0708

49. CTP:RNA cytidylyltransferase (DNA-directed) (MNXR59157_i), EC 2.7.7.48, 2.7.7.6
   A 3'-phosphopolynucleotide + CTP(3-) <=> diphosphate(3-) + A 3'-phosphopolynucleotide  (intracellular)
   Genes: Halha_0182 or Halha_0183 or Halha_0216 or Halha_0860

50. polyribonucleotide:phosphate cytidylyltransferase (MNXR59155_i), EC 2.7.7.8
   CDP + A 3'-phosphopolynucleotide <=> A 3'-phosphopolynucleotide + phosphate  (intracellular)
   Genes: Halha_0708

51. dUTP nucleotidohydrolase (MNXR1816_i), EC 3.6.1.19, 3.6.1.23
   H2O + dUTP(3-) <=> H(+) + diphosphate(3-) + dUMP  (intracellular)
   Genes: Halha_0716 or Halha_2032

52. ATP:dUMP phosphotransferase (MNXR56041_i), EC 2.7.4.14, 2.7.4.22, 2.7.4.25, 2.7.4.4, 2.7.4.9, 2.7.4.-
   dUDP + ADP <=> dUMP + ATP  (intracellular)
   Genes: Halha_0059

53. Uridine triphosphate pyrophosphohydrolase (MNXR3903_i), EC 3.1.3.31, 3.1.4.1, 3.6.1.19, 3.6.1.23, 3.6.1.8, 3.6.1.9
   H(+) + diphosphate(3-) + UMP(2-) <=> UTP (3-) + H2O  (intracellular)
   Genes: Halha_2032

54. ATP:UDP phosphotransferase (MNXR55759_i), EC 2.7.4.6
   H(+) + UDP + ATP <=> UTP (3-) + ADP  (intracellular)
   Genes: Halha_1199

55. UTP:L-glutamine amido-ligase (ADP-forming) (MNXR32700_i), EC 6.3.4.2
   2 H(+) + CTP(3-) + ADP + L-glutamate + phosphate <=> UTP (3-) + H2O + ATP + L-glutamine zwitterion  (intracellular)
   Genes: Halha_2489

56. hydrogen-carbonate:L-glutamine amido-ligase (ADP-forming, carbamate-phosphorylating) (MNXR33037_i), EC 6.3.5.5
   H2O + 2 ATP + L-glutamine zwitterion + bicarbonate <=> 2 H(+) + carbamoyl phosphate(2-) + 2 ADP + L-glutamate + phosphate  (intracellular)
   Genes: Halha_0766 or Halha_0767 or Halha_0916 or Halha_0917 or Halha_2244

57. carbamoyl-phosphate:L-aspartate carbamoyltransferase (MNXR856_i), EC 2.1.3.2
   H(+) + N-carbamoyl-L-aspartate(2-) + phosphate <=> carbamoyl phosphate(2-) + L-aspartate(1-)  (intracellular)
   Genes: Halha_0913

58. ATP:dUDP phosphotransferase (MNXR55763_i), EC 2.7.4.6
   H(+) + ATP + dUDP <=> dUTP(3-) + ADP  (intracellular)
   Genes: Halha_1199

59. Cytidine:orthophosphate alpha-D-ribosyltransferase (MNXR4547_i), EC 2.4.2.2
   cytidine + phosphate <=> alpha-D-ribose 1-phosphate(2-) + cytosine  (intracellular)
   Genes: Halha_1575

60. Cytidine ribohydrolase (MNXR57736_i), EC 3.2.2.1, 3.2.2.3, 3.2.2.8
   H2O + cytidine <=> beta-D-ribose + cytosine  (intracellular)
   Genes: Halha_1575

61. (S)-dihydroorotate:fumarate oxidoreductase (MNXR9364_i), EC 1.3.98.1
   orotate + succinate(2-) <=> (S)-dihydroorotate + fumarate(2-)  (intracellular)
   Genes: Halha_0919

62. (S)-dihydroorotate amidohydrolase (MNXR1576_i), EC 3.5.2.3
   H2O + (S)-dihydroorotate <=> H(+) + N-carbamoyl-L-aspartate(2-)  (intracellular)
   Genes: Halha_0914

63. (S)-dihydroorotate:quinone oxidoreductase (MNXR59294_i), EC 1.3.5.2
   orotate + a quinol <=> a quinone + (S)-dihydroorotate  (intracellular)
   Genes: Halha_0919

64. (S)-dihydroorotate:NAD+ oxidoreductase (MNXR5700_i), EC 1.3.1.14, 1.3.3.2, 1.3.99.11
   H(+) + NADH(2-) + orotate <=> (S)-dihydroorotate + NAD(+)  (intracellular)
   Genes: Halha_0919

65. 5,6-Dihydrouracil amidohydrolase (MNXR1580_i), EC 3.5.2.2
   H2O + 5,6-dihydrouracil <=> H(+) + N-carbamoyl-beta-alaninate  (intracellular)
   Genes: Halha_1061

66. ATP:CDP phosphotransferase (MNXR55760_i), EC 2.7.4.3, 2.7.4.6
   H(+) + CDP + ATP <=> CTP(3-) + ADP  (intracellular)
   Genes: Halha_1199

67. ATP:CMP phosphotransferase (MNXR55182_i), EC 2.7.4.14, 2.7.4.25, 2.7.4.3
   CDP + ADP <=> ATP + CMP  (intracellular)
   Genes: Halha_1402

68. 5,6-Dihydrothymine amidohydrolase (MNXR55230_i), EC 3.5.2.2
   H2O + 5,6-dihydrothymine <=> H(+) + 3-ureido-isobutyrate  (intracellular)
   Genes: Halha_1061

69. 2',3'-Cyclic UMP 3'-nucleotidohydrolase (MNXR34_i), EC 3.1.4.16
   H2O + 2',3'-cyclic UMP <=> H(+) + 3'-UMP  (intracellular)
   Genes: Halha_1664

70. 2',3'-Cyclic CMP 3'-nucleotidohydrolase (MNXR35_i), EC 3.1.4.16
   H2O + 2',3'-cyclic CMP <=> H(+) + 3'-CMP  (intracellular)
   Genes: Halha_1664